Lipid Metabolism in an organism or community that the file does not name
Subsystem of SRR9219937.asm1 (Gibbons-Lab/2021_microbiome_course_data), a genome-scale metabolic model of an organism or community that the file does not name. It holds 8 reactions and 7 genes.
The model file names no subsystems; reactions are grouped by the subsystem or pathway that their identifiers have in BiGG, VMH, KEGG or MetaCyc, so a group may be only a fragment of its pathway.

- Dihydroxyacetone phosphate + H2O => Dihydroxyacetone + Phosphate in the cytosol. Alkaline phosphatase, encoded by k141_59_112.
- ATP + (R)-Glycerate => 3-Phospho-D-glycerate + ADP + H+ in the cytosol. Glycerate kinase, encoded by k141_141_52 or k141_41_16.
- Sn-Glycero-3-phosphocholine + H2O => Choline + Glycerol 3-phosphate + H+ in the extracellular space. Glycerophosphodiester phosphodiesterase (Glycerophosphocholine), encoded by k141_176_140 or k141_229_35.
- Glycerophosphoglycerol + H2O => Glycerol 3-phosphate + Glycerol + H+ in the extracellular space. Glycerophosphodiester phosphodiesterase (Glycerophosphoethanolamine), encoded by k141_176_140 or k141_229_35.
- Glycerophosphoserine + H2O => Glycerol 3-phosphate + H+ + L-Serine in the extracellular space. Glycerophosphodiester phosphodiesterase (Glycerophosphoserine), encoded by k141_176_140 or k141_229_35.
- Glycerophosphoglycerol [extracellular space] + H2O [cytosol] => Glycerol 3-phosphate [cytosol] + Glycerol [cytosol] + H+ [cytosol]. Glycerophosphodiester phosphodiesterase (Glycerophosphoglycerol), encoded by k141_176_140 or k141_229_35.
- ATP + Glycerol => ADP + Glycerol 3-phosphate + H+ in the cytosol. Glycerol kinase (reversible), encoded by k141_1_76.
- H2O + NAD+ <=> AMP + NMN + 2 H+ in the cytosol. NAD diphosphatase, peroxisomal, encoded by k141_86_12.